Pentose and glucuronate interconversions in Escherichia coli RN587 1
Subsystem of AGORA2 Escherichia coli RN587 1, a genome-scale metabolic model of Escherichia coli RN587 1, version 2.01. It holds 17 reactions and 18 genes.

1. arabinose-5-phosphate isomerase (A5PISO), EC 5.3.1.13
   D-ribulose 5-phosphate(2-) <=> D-Arabinose 5-phosphate  (cytosol)
   Genes: ECRN5871_RS10605
   MetaNetX MNXR300

2. altronate hydrolase (ALTRH), EC 4.2.1.7
   D-Altronate => 2-Dehydro-3-deoxy-D-gluconate + H2O  (cytosol)
   Genes: ECRN5871_RS10135
   MetaNetX MNXR686

3. 2-dehydro-3-deoxygluconokinase (DDGLK), EC 2.7.1.178, 2.7.1.45
   2-Dehydro-3-deoxy-D-gluconate + ATP => 2-Dehydro-3-deoxy-D-gluconate 6-phosphate + ADP + H+  (cytosol)
   Genes: ECRN5871_RS12040

4. L-arabinose isomerase (ARAI), EC 5.3.1.4
   L-arabinose <=> L-Ribulose  (cytosol)
   Genes: ECRN5871_RS16785
   MetaNetX MNXR5440

5. glucuronate isomerase (D-glucuronate) (GUI1), EC 5.3.1.12
   D-glucuronate <=> D-Fructuronate  (cytosol)
   Genes: ECRN5871_RS10140
   MetaNetX MNXR2849

6. Mannonate oxidoreductase (MANAO), EC 1.1.1.57
   D-Mannonate + NAD+ <=> D-Fructuronate + H+ + NADH  (cytosol)
   Genes: ECRN5871_RS02420 or ECRN5871_RS15930 or ECRN5871_RS09700
   MetaNetX MNXR3421

7. glucuronate isomerase (D-galacturonate) (GUI2), EC 5.3.1.12
   D-Galacturonate <=> D-Tagaturonate  (cytosol)
   Genes: ECRN5871_RS10140
   MetaNetX MNXR84894

8. tagaturonate reductase (TAGURr), EC 1.1.1.58
   D-Altronate + NAD+ <=> H+ + NADH + D-Tagaturonate  (cytosol)
   Genes: ECRN5871_RS02515
   MetaNetX MNXR4977

9. 3-keto-L-gulonate 6-phosphate decarboxylase (KG6PDC), EC 4.1.1.85
   3-keto-L-gulonate-6-phosphate + H+ => CO2 + L-Xylulose 5-phosphate  (cytosol)
   Genes: ECRN5871_RS15495
   MetaNetX MNXR3177

10. L-ribulose-5-phosphate 3-epimerase (RB5PE), EC 5.1.3.22, 5.-.-.-
   L-Ribulose 5-phosphate <=> L-Xylulose 5-phosphate  (cytosol)
   Genes: 670899.3.1686_37.peg or 670899.3.2579_38.peg
   MetaNetX MNXR5347

11. Lacaldehyde reductase (R-propane-1,2-diol forming), NADPH (LCARRy), EC 1.1.1.21
   H+ + (R)-lactaldehyde + NADPH <=> (R)-propane-1,2-diol + NADP+  (cytosol)
   Genes: ECRN5871_RS04725
   MetaNetX MNXR15079

12. D-mannonate hydrolyase (MNNH), EC 4.2.1.8
   D-Mannonate => 2-Dehydro-3-deoxy-D-gluconate + H2O  (cytosol)
   Genes: ECRN5871_RS15925
   MetaNetX MNXR3617

13. L-ribulose-phosphate 4-epimerase (RBP4E), EC 5.1.3.4
   L-Ribulose 5-phosphate <=> D-xylulose 5-phosphate(2-)  (cytosol)
   Genes: ECRN5871_RS16780
   MetaNetX MNXR4588

14. Rhamnulokinase (RMK2), EC 2.7.1.5
   ATP + L-xylulose <=> ADP + H+ + L-Xylulose 1-phosphate  (cytosol)
   Genes: ECRN5871_RS13935
   MetaNetX MNXR73818

15. xylose isomerase (XYLI1), EC 5.3.1.5
   aldehydo-D-xylose <=> D-xylulose  (cytosol)
   Genes: ECRN5871_RS12285
   MetaNetX MNXR93714

16. 3-Dehydro-L-gulonate:NAD+ 2-oxidoreductase (3DGUR), EC 1.1.1.130
   3-dehydro-L-gulonate + NADP+ <=> (4R,5S)-4,5,6-trihydroxy-2,3-dioxohexanoate + H+ + NADPH  (cytosol)
   Genes: ECRN5871_RS12330
   MetaNetX MNXR5409

17. 2,3 dioxo-L-gulonate reductase (DOGULNR), EC 1.1.1.-
   (4R,5S)-4,5,6-trihydroxy-2,3-dioxohexanoate + H+ + NADH => 3-dehydro-L-gulonate + NAD+  (cytosol)
   Genes: ECRN5871_RS12330
   MetaNetX MNXR1722

Genes: ECRN5871_RS12330, ECRN5871_RS10605, ECRN5871_RS10135, ECRN5871_RS16785, ECRN5871_RS12040, ECRN5871_RS10140, ECRN5871_RS15495, ECRN5871_RS04725, ECRN5871_RS02420, ECRN5871_RS15930, ECRN5871_RS09700, ECRN5871_RS15925, 670899.3.1686_37.peg, 670899.3.2579_38.peg, ECRN5871_RS16780, ECRN5871_RS13935, ECRN5871_RS02515, ECRN5871_RS12285